AGORA2 Salmonella enterica subsp enterica serovar Enteritidis str 20037: Transport, periplasmatic (part 2 of 2)
Organism: Salmonella enterica subsp enterica serovar Enteritidis str 20037
419 reactions.

208. sn-Glycerol 3-phosphate transport via ABC system, periplasmatic, EC 3.6.3.20
   ATP [cytosol] + Glycerol 3-phosphate [periplasm] + H2O [cytosol] -> ADP [cytosol] + Glycerol 3-phosphate [cytosol] + H+ [cytosol] + phosphate [cytosol]

209. glycerol-3-phosphate transport in via proton symport irreversible, periplasmatic
   Glycerol 3-phosphate [periplasm] + H+ [periplasm] -> Glycerol 3-phosphate [cytosol] + H+ [cytosol]

210. Gly-Cys diffusion extracellular to periplasm
   Gly-Cys [extracellular space] <-> Gly-Cys [periplasm]

211. Gly-Cys ABC transporter, periplasmatic
   ATP [cytosol] + Gly-Cys [periplasm] + H2O [cytosol] -> ADP [cytosol] + Gly-Cys [cytosol] + H+ [cytosol] + phosphate [cytosol]

212. Glycerol diffusion extracellular to periplasm
   Glycerol [extracellular space] <-> Glycerol [periplasm]

213. Glycerol Transport via Channel, periplasmatic
   Glycerol [cytosol] <-> Glycerol [periplasm]

214. Glycyl-L-glutamine diffusion extracellular to periplasm
   Glycyl-L-glutamine [extracellular space] <-> Glycyl-L-glutamine [periplasm]

215. Glycyl-L-glutamine transport via ABC system, periplasmatic
   ATP [cytosol] + Glycyl-L-glutamine [periplasm] + H2O [cytosol] -> ADP [cytosol] + Glycyl-L-glutamine [cytosol] + H+ [cytosol] + phosphate [cytosol]

216. Glycyl-L-glutamate diffusion extracellular to periplasm
   Glycyl-L-glutamate [extracellular space] <-> Glycyl-L-glutamate [periplasm]

217. Glycyl-L-glutamate transport via ABC system, periplasmatic
   ATP [cytosol] + Glycyl-L-glutamate [periplasm] + H2O [cytosol] -> ADP [cytosol] + Glycyl-L-glutamate [cytosol] + H+ [cytosol] + phosphate [cytosol]

218. Glycylleucine diffusion extracellular to periplasm
   Glycylleucine [extracellular space] <-> Glycylleucine [periplasm]

219. Transport of Glycylleucine by the Apical Pept1 Amino Acid Transporters, periplasmatic
   Glycylleucine [periplasm] + H+ [periplasm] -> Glycylleucine [cytosol] + H+ [cytosol]

220. Glycyl-L-methionine diffusion extracellular to periplasm
   Glycyl-L-methionine [extracellular space] <-> Glycyl-L-methionine [periplasm]

221. Glycyl-L-methionine transport via ABC system, periplasmatic
   ATP [cytosol] + Glycyl-L-methionine [periplasm] + H2O [cytosol] -> ADP [cytosol] + Glycyl-L-methionine [cytosol] + H+ [cytosol] + phosphate [cytosol]

222. Glycylphenylalanine diffusion extracellular to periplasm
   Glycylphenylalanine [extracellular space] <-> Glycylphenylalanine [periplasm]

223. Glycyl-L-phenylalanine transport via ABC system, periplasmatic
   ATP [cytosol] + Glycylphenylalanine [periplasm] + H2O [cytosol] -> ADP [cytosol] + Glycylphenylalanine [cytosol] + H+ [cytosol] + phosphate [cytosol]

224. Glycylproline diffusion extracellular to periplasm
   Glycylproline [extracellular space] <-> Glycylproline [periplasm]

225. Glycyl-L-proline transport via ABC system, periplasmatic
   ATP [cytosol] + Glycylproline [periplasm] + H2O [cytosol] -> ADP [cytosol] + Glycylproline [cytosol] + H+ [cytosol] + phosphate [cytosol]

226. Glycyl-L-tyrosine diffusion extracellular to periplasm
   Glycyl-L-tyrosine [extracellular space] <-> Glycyl-L-tyrosine [periplasm]

227. Glycyl-L-tyrosine transport via ABC system, periplasmatic
   ATP [cytosol] + Glycyl-L-tyrosine [periplasm] + H2O [cytosol] -> ADP [cytosol] + Glycyl-L-tyrosine [cytosol] + H+ [cytosol] + phosphate [cytosol]

228. Glycine diffusion extracellular to periplasm
   Glycine [extracellular space] <-> Glycine [periplasm]

229. Glycine Reversible Transport via Proton Symport, periplasmatic
   Glycine [periplasm] + H+ [periplasm] <-> Glycine [cytosol] + H+ [cytosol]

230. Water diffusion extracellular to periplasm
   H2O [extracellular space] <-> H2O [periplasm]

231. H2O Transport via Diffusion, periplasmatic
   H2O [periplasm] <-> H2O [cytosol]

232. Hydrogen sulfide diffusion extracellular to periplasm
   Hydrogen sulfide [extracellular space] <-> Hydrogen sulfide [periplasm]

233. h2s transport (diffusion), periplasmatic
   Hydrogen sulfide [periplasm] <-> Hydrogen sulfide [cytosol]

234. Hexadecanoate (n-C16:0) diffusion extracellular to periplasm
   Hexadecanoate (n-C16:0) [extracellular space] <-> Hexadecanoate (n-C16:0) [periplasm]

235. Hexadecanoate transport via proton symport, periplasmatic
   H+ [periplasm] + Hexadecanoate (n-C16:0) [periplasm] -> H+ [cytosol] + Hexadecanoate (n-C16:0) [cytosol]

236. Mercury (Hg+2) ABC transporter, periplasmatic
   ATP [cytosol] + H2O [cytosol] + Hg2+ [cytosol] -> ADP [cytosol] + H+ [cytosol] + Hg2+ [periplasm] + phosphate [cytosol]

237. Hg2+ diffusion extracellular to periplasm
   Hg2+ [extracellular space] <-> Hg2+ [periplasm]

238. L-histidine diffusion extracellular to periplasm
   L-histidine [extracellular space] <-> L-histidine [periplasm]

239. Transport of L-Histidine by Y+ Transporter, periplasmatic
   L-histidine [cytosol] <-> L-histidine [periplasm]

240. L-histidine transport via ABC system, periplasmatic, EC 3.6.3.21
   ATP [cytosol] + H2O [cytosol] + L-histidine [periplasm] -> ADP [cytosol] + H+ [cytosol] + L-histidine [cytosol] + phosphate [cytosol]

241. L histidine transport in via proton symport, periplasmatic
   H+ [periplasm] + L-histidine [periplasm] -> H+ [cytosol] + L-histidine [cytosol]

242. Hypoxanthine diffusion extracellular to periplasm
   Hypoxanthine [extracellular space] <-> Hypoxanthine [periplasm]

243. Hypoxanthine Transport, periplasmatic
   Hypoxanthine [periplasm] <-> Hypoxanthine [cytosol]

244. proton diffusion extracellular to periplasm
   H+ [extracellular space] <-> H+ [periplasm]

245. L-Idonate diffusion extracellular to periplasm
   L-Idonate [extracellular space] <-> L-Idonate [periplasm]

246. L-idonate transport via proton symport, reversible, periplasmatic, EC 3.6.3
   H+ [periplasm] + L-Idonate [periplasm] <-> H+ [cytosol] + L-Idonate [cytosol]

247. L-isoleucine diffusion extracellular to periplasm
   L-isoleucine [extracellular space] <-> L-isoleucine [periplasm]

248. L-isoleucine transport via ABC system, periplasmatic
   ATP [cytosol] + H2O [cytosol] + L-isoleucine [periplasm] -> ADP [cytosol] + H+ [cytosol] + L-isoleucine [cytosol] + phosphate [cytosol]

249. L-isoleucine reversible transport via proton symport, periplasmatic
   H+ [periplasm] + L-isoleucine [periplasm] <-> H+ [cytosol] + L-isoleucine [cytosol]

250. Isoniazid diffusion extracellular to periplasm
   Isoniazid [extracellular space] <-> Isoniazid [periplasm]

251. Isoniazid permease, periplasmatic
   Isoniazid [periplasm] <-> Isoniazid [cytosol]

252. potassium diffusion extracellular to periplasm
   potassium [extracellular space] <-> potassium [periplasm]

253. potassium transport via uniport reversible (facilitated diffusion), periplasmatic
   potassium [periplasm] <-> potassium [cytosol]

254. potassium proton antiporter irreversible, periplasmatic
   H+ [periplasm] + potassium [cytosol] -> H+ [cytosol] + potassium [periplasm]

255. D-lactate diffusion extracellular to periplasm
   D-lactate [extracellular space] <-> D-lactate [periplasm]

256. D-Lactate Transport via Proton Symport, periplasmatic
   H+ [periplasm] + D-lactate [periplasm] <-> H+ [cytosol] + D-lactate [cytosol]

257. L-lactate diffusion extracellular to periplasm
   L-lactate [extracellular space] <-> L-lactate [periplasm]

258. L-Lactate Reversible Transport via Proton Symport, periplasmatic
   H+ [periplasm] + L-lactate [periplasm] <-> H+ [cytosol] + L-lactate [cytosol]

259. L-leucine diffusion extracellular to periplasm
   L-leucine [extracellular space] <-> L-leucine [periplasm]

260. L-leucine transport via ABC system, periplasmatic
   ATP [cytosol] + H2O [cytosol] + L-leucine [periplasm] -> ADP [cytosol] + H+ [cytosol] + L-leucine [cytosol] + phosphate [cytosol]

261. L-leucine reversible transport via proton symport, periplasmatic
   H+ [periplasm] + L-leucine [periplasm] <-> H+ [cytosol] + L-leucine [cytosol]

262. Glycodeoxycholic Acid diffusion extracellular to periplasm
   Glycodeoxycholic Acid [extracellular space] <-> Glycodeoxycholic Acid [periplasm]

263. Maltohexaose diffusion extracellular to periplasm
   Maltohexaose [extracellular space] <-> Maltohexaose [periplasm]

264. maltohexaose transport via ABC system, periplasmatic
   ATP [cytosol] + H2O [cytosol] + Maltohexaose [periplasm] -> ADP [cytosol] + H+ [cytosol] + Maltohexaose [cytosol] + phosphate [cytosol]

265. maltotriose diffusion extracellular to periplasm
   maltotriose [extracellular space] <-> maltotriose [periplasm]

266. Maltotriose transport via ABC system, periplasmatic, EC 3.6.3
   ATP [cytosol] + H2O [cytosol] + maltotriose [periplasm] -> ADP [cytosol] + H+ [cytosol] + maltotriose [cytosol] + phosphate [cytosol]

267. Maltose diffusion extracellular to periplasm
   Maltose [extracellular space] <-> Maltose [periplasm]

268. maltose transport via ABC system, periplasmatic, EC 3.6.3.19
   ATP [cytosol] + H2O [cytosol] + Maltose [periplasm] -> ADP [cytosol] + H+ [cytosol] + Maltose [cytosol] + phosphate [cytosol]

269. maltose transport via PEP:Pyr PTS, periplasmatic
   Maltose [periplasm] + Phosphoenolpyruvate [cytosol] -> Maltose 6-phosphate [cytosol] + Pyruvate [cytosol]

270. (S)-malate(2-) diffusion extracellular to periplasm
   L-malate [extracellular space] <-> L-malate [periplasm]

271. na1[c]/malate symporter, periplasmatic
   L-malate [periplasm] + Sodium [periplasm] <-> L-malate [cytosol] + Sodium [cytosol]

272. L-malate reversible transport via proton symport, periplasmatic
   H+ [periplasm] + L-malate [periplasm] <-> H+ [cytosol] + L-malate [cytosol]

273. Malate transport via proton symport (2 H), periplasmatic
   2 H+ [periplasm] + L-malate [periplasm] -> 2 H+ [cytosol] + L-malate [cytosol]

274. D-Mannose 6-phosphate diffusion extracellular to periplasm
   D-Mannose 6-phosphate [extracellular space] <-> D-Mannose 6-phosphate [periplasm]

275. Mannose-6-phosphate transport via phosphate antiport, periplasmatic
   D-Mannose 6-phosphate [periplasm] + 2 phosphate [cytosol] -> D-Mannose 6-phosphate [cytosol] + 2 phosphate [periplasm]

276. mannotriose (beta-1,4) diffusion extracellular to periplasm
   mannotriose (beta-1,4) [extracellular space] <-> mannotriose (beta-1,4) [periplasm]

277. mannotriose transport via ABC transporter, periplasmatic
   ATP [cytosol] + H2O [cytosol] + mannotriose (beta-1,4) [periplasm] -> ADP [cytosol] + H+ [cytosol] + mannotriose (beta-1,4) [cytosol] + phosphate [cytosol]

278. D-Mannose diffusion extracellular to periplasm
   D-Mannose [extracellular space] <-> D-Mannose [periplasm]

279. mannose transport via ABC transporter, periplasmatic
   ATP [cytosol] + H2O [cytosol] + D-Mannose [periplasm] -> ADP [cytosol] + H+ [cytosol] + D-Mannose [cytosol] + phosphate [cytosol]

280. D-mannose transport via PEP:Pyr PTS, periplasmatic
   D-Mannose [periplasm] + Phosphoenolpyruvate [cytosol] -> D-Mannose 6-phosphate [cytosol] + Pyruvate [cytosol]

281. Melibiose diffusion extracellular to periplasm
   Melibiose [extracellular space] <-> Melibiose [periplasm]

282. melibiose transport via ABC system (import), periplasmatic
   ATP [cytosol] + H2O [cytosol] + Melibiose [periplasm] -> ADP [cytosol] + H+ [cytosol] + Melibiose [cytosol] + phosphate [cytosol]

283. Melibiose transport in via symport, reversible, periplasmatic
   H+ [periplasm] + Melibiose [periplasm] <-> H+ [cytosol] + Melibiose [cytosol]

284. methanol diffusion extracellular to periplasm
   methanol [extracellular space] <-> methanol [periplasm]

285. Methanol Diffusion, periplasmatic
   methanol [periplasm] <-> methanol [cytosol]

286. L-methionyl-L-alanine diffusion extracellular to periplasm
   L-methionyl-L-alanine [extracellular space] <-> L-methionyl-L-alanine [periplasm]

287. L-methionyl-L-alanine transport via ABC system, periplasmatic
   ATP [cytosol] + H2O [cytosol] + L-methionyl-L-alanine [periplasm] -> ADP [cytosol] + H+ [cytosol] + L-methionyl-L-alanine [cytosol] + phosphate [cytosol]

288. L-methionine-R-sulfoxide diffusion extracellular to periplasm
   L-methionine-R-sulfoxide [extracellular space] <-> L-methionine-R-sulfoxide [periplasm]

289. L-methionine R-oxide transport via ABC system, periplasmatic
   ATP [cytosol] + H2O [cytosol] + L-methionine-R-sulfoxide [periplasm] -> ADP [cytosol] + H+ [cytosol] + L-methionine-R-sulfoxide [cytosol] + phosphate [cytosol]

290. L-Methionine Sulfoxide diffusion extracellular to periplasm
   L-Methionine Sulfoxide [extracellular space] <-> L-Methionine Sulfoxide [periplasm]

291. L-methionine S-oxide transport via ABC system, periplasmatic
   ATP [cytosol] + H2O [cytosol] + L-Methionine Sulfoxide [periplasm] -> ADP [cytosol] + H+ [cytosol] + L-Methionine Sulfoxide [cytosol] + phosphate [cytosol]

292. D-Methionine diffusion extracellular to periplasm
   D-Methionine [extracellular space] <-> D-Methionine [periplasm]

293. D-methionine transport via ABC system, periplasmatic
   ATP [cytosol] + H2O [cytosol] + D-Methionine [periplasm] -> ADP [cytosol] + H+ [cytosol] + D-Methionine [cytosol] + phosphate [cytosol]

294. L-methionine diffusion extracellular to periplasm
   L-methionine [extracellular space] <-> L-methionine [periplasm]

295. L-methionine transport via ABC system, periplasmatic
   ATP [cytosol] + H2O [cytosol] + L-methionine [periplasm] -> ADP [cytosol] + H+ [cytosol] + L-methionine [cytosol] + phosphate [cytosol]

296. magnesium diffusion extracellular to periplasm
   magnesium [extracellular space] <-> magnesium [periplasm]

297. magnesium transport via ABC system, periplasmatic
   ATP [cytosol] + H2O [cytosol] + magnesium [periplasm] -> ADP [cytosol] + H+ [cytosol] + magnesium [cytosol] + phosphate [cytosol]

298. magnesium transport in/out via permease (no H+), periplasmatic
   magnesium [cytosol] <-> magnesium [periplasm]

299. Menaquinone Secretion/ Uptake (Menaquinone 8), periplasmatic
   Menaquinone 8 [cytosol] <-> Menaquinone 8 [periplasm]

300. Menaquinone 8 diffusion extracellular to periplasm
   Menaquinone 8 [extracellular space] <-> Menaquinone 8 [periplasm]

301. Mn2+ diffusion extracellular to periplasm
   Mn2+ [extracellular space] <-> Mn2+ [periplasm]

302. manganese transport via ABC system, periplasmatic
   ATP [cytosol] + H2O [cytosol] + Mn2+ [periplasm] -> ADP [cytosol] + H+ [cytosol] + Mn2+ [cytosol] + phosphate [cytosol]

303. manganese transport in via proton symport, periplasmatic
   H+ [periplasm] + Mn2+ [periplasm] -> H+ [cytosol] + Mn2+ [cytosol]

304. D-Mannitol diffusion extracellular to periplasm
   D-Mannitol [extracellular space] <-> D-Mannitol [periplasm]

305. mannitol transport via PEP:Pyr PTS, periplasmatic
   D-Mannitol [periplasm] + Phosphoenolpyruvate [cytosol] -> D-Mannitol 1-phosphate [cytosol] + Pyruvate [cytosol]

306. Sodium diffusion extracellular to periplasm
   Sodium [extracellular space] <-> Sodium [periplasm]

307. sodium transport out via proton antiport, periplasmatic
   H+ [periplasm] + Sodium [cytosol] -> H+ [cytosol] + Sodium [periplasm]

308. Nitrosochloramphenicol diffusion extracellular to periplasm
   Nitrosochloramphenicol [extracellular space] <-> Nitrosochloramphenicol [periplasm]

309. Transport of Ammonium ion, periplasmatic
   Ammonium [periplasm] <-> Ammonium [cytosol]

310. Ammonium diffusion extracellular to periplasm
   Ammonium [extracellular space] <-> Ammonium [periplasm]

311. nickel diffusion extracellular to periplasm
   nickel [extracellular space] <-> nickel [periplasm]

312. nickel transport via ABC system, periplasmatic
   ATP [cytosol] + H2O [cytosol] + nickel [periplasm] -> ADP [cytosol] + H+ [cytosol] + nickel [cytosol] + phosphate [cytosol]

313. NMN diffusion extracellular to periplasm
   NMN [extracellular space] <-> NMN [periplasm]

314. NMN permease, periplasmatic
   NMN [periplasm] -> NMN [cytosol]

315. Nitrite diffusion extracellular to periplasm
   Nitrite [extracellular space] <-> Nitrite [periplasm]

316. nitrite transport in via proton symport, irreversible, periplasmatic
   H+ [periplasm] + Nitrite [periplasm] -> H+ [cytosol] + Nitrite [cytosol]

317. nitrate transport in via nitrite antiport, periplasmatic
   Nitrite [cytosol] + Nitrate [periplasm] -> Nitrite [periplasm] + Nitrate [cytosol]

318. Nitrate diffusion extracellular to periplasm
   Nitrate [extracellular space] <-> Nitrate [periplasm]

319. nitrate transport in via proton symport, periplasmatic
   H+ [periplasm] + Nitrate [periplasm] -> H+ [cytosol] + Nitrate [cytosol]

320. Nitrazepam, Benzalin, Neozepam diffusion extracellular to periplasm
   Nitrazepam, Benzalin, Neozepam [extracellular space] <-> Nitrazepam, Benzalin, Neozepam [periplasm]

321. O2 transport in via diffusion, periplasmatic
   O2 [periplasm] -> O2 [cytosol]

322. O2 diffusion extracellular to periplasm
   O2 [extracellular space] <-> O2 [periplasm]

323. Oxaloacetate diffusion extracellular to periplasm, EC 5.3.2.2
   Oxaloacetate [extracellular space] <-> Oxaloacetate [periplasm]

324. Oxaloacetate transport in via proton symport reversible, periplasmatic
   H+ [periplasm] + Oxaloacetate [periplasm] <-> H+ [cytosol] + Oxaloacetate [cytosol]

325. octadecanoate (n-C18:0) diffusion extracellular to periplasm
   octadecanoate (n-C18:0) [extracellular space] <-> octadecanoate (n-C18:0) [periplasm]

326. Octadecanoate transport via proton symport, periplasmatic
   H+ [periplasm] + octadecanoate (n-C18:0) [periplasm] -> H+ [cytosol] + octadecanoate (n-C18:0) [cytosol]

327. Oxalate secretion by diffusion, periplasmatic
   oxalate(2-) [cytosol] -> oxalate(2-) [periplasm]

328. oxalate(2-) diffusion extracellular to periplasm
   oxalate(2-) [extracellular space] <-> oxalate(2-) [periplasm]

329. Lead diffusion extracellular to periplasm
   Lead [extracellular space] <-> Lead [periplasm]

330. Lead (Pb+2) ABC transporter, periplasmatic
   ATP [cytosol] + H2O [cytosol] + Lead [cytosol] -> ADP [cytosol] + H+ [cytosol] + Lead [periplasm] + phosphate [cytosol]

331. p-Cresol diffusion extracellular to periplasm
   p-Cresol [extracellular space] <-> p-Cresol [periplasm]

332. p-cresol transport via proton symport, periplasmatic
   H+ [periplasm] + p-Cresol [periplasm] <-> H+ [cytosol] + p-Cresol [cytosol]

333. Protoheme diffusion extracellular to periplasm
   Protoheme [extracellular space] <-> Protoheme [periplasm]

334. Heme transport via ABC system, periplasmatic
   ATP [cytosol] + H2O [cytosol] + Protoheme [periplasm] -> ADP [cytosol] + H+ [cytosol] + Protoheme [cytosol] + phosphate [cytosol]

335. L-phenylalanine diffusion extracellular to periplasm
   L-phenylalanine [extracellular space] <-> L-phenylalanine [periplasm]

336. L-phenylalanine transport via proton symport, periplasmatic
   H+ [periplasm] + L-phenylalanine [periplasm] -> H+ [cytosol] + L-phenylalanine [cytosol]

337. Transport of L-Phenylalanine  via Diffusion, periplasmatic
   L-phenylalanine [periplasm] <-> L-phenylalanine [cytosol]

338. Pimelate diffusion extracellular to periplasm
   Pimelate [extracellular space] <-> Pimelate [periplasm]

339. pimelate transport via diffusion, reversible, periplasmatic
   Pimelate [periplasm] <-> Pimelate [cytosol]

340. phosphate transport via ABC system, periplasmatic
   ATP [cytosol] + H2O [cytosol] + phosphate [periplasm] -> ADP [cytosol] + H+ [cytosol] + 2 phosphate [cytosol]

341. PIt6b irreversible, periplasmatic
   H+ [periplasm] + phosphate [periplasm] -> H+ [cytosol] + phosphate [cytosol]

342. PIt7ir, periplasmatic
   3 Sodium [periplasm] + phosphate [periplasm] -> 3 Sodium [cytosol] + phosphate [cytosol]

343. hydrogenphosphate diffusion extracellular to periplasm
   phosphate [extracellular space] <-> phosphate [periplasm]

344. (R)-Pantothenate diffusion extracellular to periplasm
   (R)-Pantothenate [extracellular space] <-> (R)-Pantothenate [periplasm]

345. Pantothenate sodium symporter, periplasmatic
   Sodium [periplasm] + (R)-Pantothenate [periplasm] -> Sodium [cytosol] + (R)-Pantothenate [cytosol]

346. Propionate transport via proton symport reversible, periplasmatic
   H+ [cytosol] + Propionate [cytosol] <-> H+ [periplasm] + Propionate [periplasm]

347. propionate diffusion extracellular to periplasm
   Propionate [extracellular space] <-> Propionate [periplasm]

348. Diphosphate exporter, periplasmatic
   Diphosphate [cytosol] -> Diphosphate [periplasm]

349. Diphosphate diffusion extracellular to periplasm
   Diphosphate [extracellular space] <-> Diphosphate [periplasm]

350. Phenylpropanoate diffusion extracellular to periplasm
   Phenylpropanoate [extracellular space] <-> Phenylpropanoate [periplasm]

351. 3-phenylpropionate transport via proton symport, reversible, periplasmatic
   H+ [periplasm] + Phenylpropanoate [periplasm] <-> H+ [cytosol] + Phenylpropanoate [cytosol]

352. L-proline diffusion extracellular to periplasm
   L-proline [extracellular space] <-> L-proline [periplasm]

353. Transport of Proline via Pat4, periplasmatic
   L-proline [periplasm] <-> L-proline [cytosol]

354. L-proline transport via ABC system, periplasmatic
   ATP [cytosol] + H2O [cytosol] + L-proline [periplasm] -> ADP [cytosol] + H+ [cytosol] + phosphate [cytosol] + L-proline [cytosol]

355. L proline transport in via proton symport, periplasmatic
   H+ [periplasm] + L-proline [periplasm] -> H+ [cytosol] + L-proline [cytosol]

356. Na+/Proline-L Symporter, periplasmatic
   Sodium [periplasm] + L-proline [periplasm] -> Sodium [cytosol] + L-proline [cytosol]

357. Putrescine diffusion extracellular to periplasm
   Putrescine [extracellular space] <-> Putrescine [periplasm]

358. Putrescine-ABC transport, periplasmatic, EC 3.6.3.31
   ATP [cytosol] + H2O [cytosol] + Putrescine [periplasm] -> ADP [cytosol] + H+ [cytosol] + phosphate [cytosol] + Putrescine [cytosol]

359. putrescine transport in via proton symport, periplasmatic
   H+ [periplasm] + Putrescine [periplasm] -> H+ [cytosol] + Putrescine [cytosol]

360. pyruvate diffusion extracellular to periplasm
   Pyruvate [extracellular space] <-> Pyruvate [periplasm]

361. D-ribose diffusion extracellular to periplasm
   D-ribose [extracellular space] <-> D-ribose [periplasm]

362. D-ribose transport via ABC system, periplasmatic, EC 3.6.3.17
   ATP [cytosol] + H2O [cytosol] + D-ribose [periplasm] -> ADP [cytosol] + H+ [cytosol] + phosphate [cytosol] + D-ribose [cytosol]

363. D-ribose transport out via ABC system, periplasmatic
   ATP [cytosol] + H2O [cytosol] + D-ribose [cytosol] -> ADP [cytosol] + H+ [cytosol] + phosphate [cytosol] + D-ribose [periplasm]

364. L-Rhamnose diffusion extracellular to periplasm
   L-Rhamnose [extracellular space] <-> L-Rhamnose [periplasm]

365. L-rhamnose transport via proton symport, periplasmatic
   H+ [periplasm] + L-Rhamnose [periplasm] <-> H+ [cytosol] + L-Rhamnose [cytosol]

366. Salicin diffusion extracellular to periplasm
   Salicin [extracellular space] <-> Salicin [periplasm]

367. salicin transport via PEP:Pyr PTS, periplasmatic
   Phosphoenolpyruvate [cytosol] + Salicin [periplasm] -> Pyruvate [cytosol] + Salicin 6-phosphate [cytosol]

368. D-glucitol diffusion extracellular to periplasm
   D-glucitol [extracellular space] <-> D-glucitol [periplasm]

369. D sorbitol transport via PEPPyr PTS, periplasmatic
   Phosphoenolpyruvate [cytosol] + D-glucitol [periplasm] -> Pyruvate [cytosol] + D-Sorbitol 6-phosphate [cytosol]

370. D sorbitol transport in via proton symport, periplasmatic
   H+ [periplasm] + D-glucitol [periplasm] <-> H+ [cytosol] + D-glucitol [cytosol]

371. selenite diffusion extracellular to periplasm
   selenite [extracellular space] <-> selenite [periplasm]

372. selenate diffusion extracellular to periplasm
   selenate [extracellular space] <-> selenate [periplasm]

373. D-serine diffusion extracellular to periplasm
   D-serine [extracellular space] <-> D-serine [periplasm]

374. d_Serine transport via proton symport, periplasmatic
   H+ [periplasm] + D-serine [periplasm] <-> H+ [cytosol] + D-serine [cytosol]

375. L-serine diffusion extracellular to periplasm
   L-serine [extracellular space] <-> L-serine [periplasm]

376. Major Facilitator (Mfs) Tcdb:2.A.18.8.1, periplasmatic
   H+ [periplasm] + L-serine [periplasm] -> H+ [cytosol] + L-serine [cytosol]

377. Major Facilitator (Mfs) Tcdb:2.A.1.44.1, periplasmatic
   L-serine [periplasm] <-> L-serine [cytosol]

378. Siroheme diffusion extracellular to periplasm
   Siroheme [extracellular space] <-> Siroheme [periplasm]

379. Siroheme transport via ABC system, periplasmatic
   ATP [cytosol] + H2O [cytosol] + Siroheme [periplasm] -> ADP [cytosol] + H+ [cytosol] + phosphate [cytosol] + Siroheme [cytosol]

380. sulfate diffusion extracellular to periplasm
   sulfate [extracellular space] <-> sulfate [periplasm]

381. sulfate transport via ABC system, periplasmatic, EC 3.6.3.25
   ATP [cytosol] + H2O [cytosol] + sulfate [periplasm] -> ADP [cytosol] + H+ [cytosol] + phosphate [cytosol] + sulfate [cytosol]

382. Spermidine diffusion extracellular to periplasm
   Spermidine [extracellular space] <-> Spermidine [periplasm]

383. spermidine transport via ABC system, periplasmatic, EC 3.6.3.31
   ATP [cytosol] + H2O [cytosol] + Spermidine [periplasm] -> ADP [cytosol] + H+ [cytosol] + phosphate [cytosol] + Spermidine [cytosol]

384. Sucrose diffusion extracellular to periplasm
   Sucrose [extracellular space] <-> Sucrose [periplasm]

385. sucrose transport via PEP:Pyr PTS, periplasmatic
   Phosphoenolpyruvate [cytosol] + Sucrose [periplasm] -> Pyruvate [cytosol] + Sucrose 6-phosphate [cytosol]

386. Taurine diffusion extracellular to periplasm
   Taurine [extracellular space] <-> Taurine [periplasm]

387. Taurocholate diffusion extracellular to periplasm
   taurocholate [extracellular space] <-> taurocholate [periplasm]

388. taurochenodeoxycholate diffusion extracellular to periplasm
   taurochenodeoxycholate [extracellular space] <-> taurochenodeoxycholate [periplasm]

389. Taurodeoxycholic acid diffusion extracellular to periplasm
   Taurodeoxycholic acid [extracellular space] <-> Taurodeoxycholic acid [periplasm]

390. Thiamin diffusion extracellular to periplasm
   Thiamin [extracellular space] <-> Thiamin [periplasm]

391. thiamine transport via ABC system, periplasmatic
   ATP [cytosol] + H2O [cytosol] + Thiamin [periplasm] -> ADP [cytosol] + H+ [cytosol] + phosphate [cytosol] + Thiamin [cytosol]

392. L-threonine diffusion extracellular to periplasm
   L-threonine [extracellular space] <-> L-threonine [periplasm]

393. L-threonine reversible transport via proton symport, periplasmatic
   H+ [periplasm] + L-threonine [periplasm] <-> H+ [cytosol] + L-threonine [cytosol]

394. Trimethylamine N-oxide diffusion extracellular to periplasm
   Trimethylamine N-oxide [extracellular space] <-> Trimethylamine N-oxide [periplasm]

395. trimethylamine diffusion extracellular to periplasm
   trimethylamine [extracellular space] <-> trimethylamine [periplasm]

396. Trehalose diffusion extracellular to periplasm
   Trehalose [extracellular space] <-> Trehalose [periplasm]

397. trehalose transport via PEP:Pyr PTS, periplasmatic, EC 2.7.1.69
   Phosphoenolpyruvate [cytosol] + Trehalose [periplasm] -> Pyruvate [cytosol] + alpha,alpha-Trehalose 6-phosphate [cytosol]

398. L-tryptophan diffusion extracellular to periplasm
   L-tryptophan [extracellular space] <-> L-tryptophan [periplasm]

399. L-tryptophan reversible transport via proton symport, periplasmatic
   H+ [periplasm] + L-tryptophan [periplasm] <-> H+ [cytosol] + L-tryptophan [cytosol]

400. thiosulfate(2-) diffusion extracellular to periplasm
   thiosulfate(2-) [extracellular space] <-> thiosulfate(2-) [periplasm]

401. thiosulfate transport via ABC system, periplasmatic, EC 3.6.3.25
   ATP [cytosol] + H2O [cytosol] + thiosulfate(2-) [periplasm] -> ADP [cytosol] + H+ [cytosol] + phosphate [cytosol] + thiosulfate(2-) [cytosol]

402. tetradecanoate (n-C14:0) diffusion extracellular to periplasm
   tetradecanoate (n-C14:0) [extracellular space] <-> tetradecanoate (n-C14:0) [periplasm]

403. Tetradecanoate transport via proton symport, periplasmatic
   H+ [periplasm] + tetradecanoate (n-C14:0) [periplasm] -> H+ [cytosol] + tetradecanoate (n-C14:0) [cytosol]

404. L-tyrosine diffusion extracellular to periplasm
   L-tyrosine [extracellular space] <-> L-tyrosine [periplasm]

405. L-tyrosine reversible transport via proton symport, periplasmatic
   H+ [periplasm] + L-tyrosine [periplasm] <-> H+ [cytosol] + L-tyrosine [cytosol]

406. uracil diffusion extracellular to periplasm
   uracil [extracellular space] <-> uracil [periplasm]

407. uracil transport in via proton symport, periplasmatic
   H+ [periplasm] + uracil [periplasm] -> H+ [cytosol] + uracil [cytosol]

408. L-valine diffusion extracellular to periplasm
   L-valine [extracellular space] <-> L-valine [periplasm]

409. L-valine transport via ABC system, periplasmatic
   ATP [cytosol] + H2O [cytosol] + L-valine [periplasm] -> ADP [cytosol] + H+ [cytosol] + phosphate [cytosol] + L-valine [cytosol]

410. L-valine reversible transport via proton symport, periplasmatic
   H+ [periplasm] + L-valine [periplasm] <-> H+ [cytosol] + L-valine [cytosol]

411. Xanthine diffusion extracellular to periplasm
   Xanthine [extracellular space] <-> Xanthine [periplasm]

412. xanthine transport in via proton symport, periplasmatic
   H+ [periplasm] + Xanthine [periplasm] -> H+ [cytosol] + Xanthine [cytosol]

413. xanthosine diffusion extracellular to periplasm
   xanthosine [extracellular space] <-> xanthosine [periplasm]

414. Xanthosine transport via proton symport (periplasm), periplasmatic
   H+ [periplasm] + xanthosine [periplasm] <-> H+ [cytosol] + xanthosine [cytosol]

415. aldehydo-D-xylose diffusion extracellular to periplasm
   aldehydo-D-xylose [extracellular space] <-> aldehydo-D-xylose [periplasm]

416. D-xylose transport via ABC system, periplasmatic
   ATP [cytosol] + H2O [cytosol] + aldehydo-D-xylose [periplasm] -> ADP [cytosol] + H+ [cytosol] + phosphate [cytosol] + aldehydo-D-xylose [cytosol]

417. D-Xylose Reversible Transport, periplasmatic
   aldehydo-D-xylose [periplasm] <-> aldehydo-D-xylose [cytosol]

418. Zinc diffusion extracellular to periplasm
   Zinc [extracellular space] <-> Zinc [periplasm]

419. zinc transport via ABC system, periplasmatic, EC 3.6.3.5
   ATP [cytosol] + H2O [cytosol] + Zinc [periplasm] -> ADP [cytosol] + H+ [cytosol] + phosphate [cytosol] + Zinc [cytosol]